One subsystem of Pseudomonas_aeruginosa_H5708_SEED_model (liaochen1988/Source_code_for_Pseudomonas_Metabolomics_Paper), a genome-scale metabolic model of Pseudomonas aeruginosa: 6 reactions and 11 genes.
The model file names no subsystems; reactions are grouped by the subsystem or pathway that their identifiers have in BiGG, VMH, KEGG or MetaCyc, so a group may be only a fragment of its pathway.

- H2O + Inositol 1-phosphate → Phosphate + L-Inositol in the cytosol_0. 1D myo Inositol 1 phosphate phosphohydrolase (EC 3.1.3.25), encoded by fig|287.6619.peg.1178.
- H2O + 1-Phosphatidyl-1D-myo-inositol 3,4-bisphosphate ⇌ Phosphate + H+ + 1-Phosphatidyl-1D-myo-inositol 3-phosphate in the cytosol_0. 1-phosphatidyl-1D-myo-inositol-3,4-bisphosphate 4-phosphohydrolase (EC 3.1.3.66), encoded by fig|287.6619.peg.5511.
- H2O + Inositol 3,4-bisphosphate ⇌ Phosphate + 2 H+ + Inositol 3-phosphate in the cytosol_0. D-myo-Inositol-3,4-bisphosphate 4-phosphohydrolase (EC 3.1.3.66), encoded by fig|287.6619.peg.5511.
- H2O + Phytate ⇌ Phosphate + H+ + Inositol 1,2,3,5,6-pentakisphosphate in the cytosol_0. myo inositol hexakisphosphate 4 phosphohydrolase (EC 3.1.3.26, 3.1.3.62), encoded by fig|287.6619.peg.5895 or fig|287.6619.peg.1741 or fig|287.6619.peg.5634 or fig|287.6619.peg.5276 or fig|287.6619.peg.376 or fig|287.6619.peg.4135 or fig|287.6619.peg.3445 or fig|287.6619.peg.4077.
- H2O + Inositol 4-phosphate → Phosphate + L-Inositol in the cytosol_0. 1D myo Inositol 4 phosphate phosphohydrolase (EC 3.1.3.25), encoded by fig|287.6619.peg.1178.
- ATP + Ins(1,4,5)P3 ⇌ ADP + Inositol 1,3,4,5-tetrakisphosphate in the cytosol_0. ATP:1D-myo-inositol-1,4,5-trisphosphate 3-phosphotransferase (EC 2.7.1.127), encoded by fig|287.6619.peg.2016.

Subsystem: Inositol phosphate metabolism